Triacylglycerol Metabolism TG(12:0/16:1(9Z)/18:1(9Z)) (SMP0006875, PW007733)

Organism: Saccharomyces cerevisiae
Category: Metabolite Pathway / Metabolic

Summary
A triglyceride (TG, triacylglycerol, TAG, or triacylglyceride) is an ester derived from glycerol and three fatty acids. The biosynthesis of triacylglycerol is localized to the endoplasmic reticulum membrane and starts with glycerol 3-phosphate reacting with acyl-CoA through a glycerol-3-phosphate O-acyltransferase resulting in the release of lysophosphatidic acid (LPA). This, in turn, reacts with an acyl-CoA through a lipase complex resulting in the release of CoA and phosphatidic acid. Phosphatidic acid reacts with water through a phosphatidic acid phosphohydrolase 1 resulting in the release of a phosphate and a diacylglycerol. This reaction can be reversed through a CTP-dependent diacylglycerol kinase. The diacylglycerol reacts in the endoplasmic reticulum with an acyl-CoA through a diacylglycerol O-acyltransferase resulting in the release of coenzyme A and a triacylglycerol. Triacylglycerol metabolism begins with a reaction with water through lipase resulting in the release of a fatty acid, hydrogen ion, and a diacylglycerol. Diacylglycerol then reacts with a lipase 3 resulting in the release of a fatty acid and a monoacylglycerol. Monoacylglycerol reacts with monoglyceride lipase resulting in the release of a fatty acid in glycerol.

Steps
1. long-chain fatty acyl-CoA + Glycerol 3-phosphate => Coenzyme A + LPA(12:0/0:0); catalyst: glycerol-3-phosphate O-acyltransferase / dihydroxyacetone phosphate acyltransferase (GPT2); EC 2.3.1.15,2.3.1.42
2. long-chain fatty acyl-CoA + LPA(12:0/0:0) => Coenzyme A + PA(12:0/18:1(9Z)); catalyst: oleoyl-CoA: lysophosphatidate acyltransferase (LOA1, ALE1, TGL4, SLC1, TGL5); EC 2.3.1.23,2.3.1.51
3. PA(12:0/18:1(9Z)) + Water => DG(12:0/18:1(9Z)/0:0) + Phosphate; catalyst: Phosphatidic acid phosphohydrolase 1 (PAH1); EC 3.1.3.4
4. Water + DG(12:0/18:1(9Z)/0:0) => Palmitic acid + Hydrogen Ion + MG(16:1(9Z)/0:0/0:0); catalyst: Lipase 3 (TGL3); EC 3.1.1.3
5. Water + MG(16:1(9Z)/0:0/0:0) => Glycerol + Palmitic acid + Hydrogen Ion; catalyst: Monoglyceride lipase (YJU3); EC 3.1.1.23
6. DG(12:0/18:1(9Z)/0:0) + MG(16:1(9Z)/0:0/0:0) => TG(12:0/16:1(9Z)/18:1(9Z))
7. Water + TG(12:0/16:1(9Z)/18:1(9Z)) => DG(12:0/18:1(9Z)/0:0) + Hydrogen Ion + Fatty Acid; catalyst: triacylglycerol lipase complex (TGL3, TGL4, TGL5, TGL1, TGL2); EC 3.1.1.13
8. DG(12:0/18:1(9Z)/0:0) + long-chain fatty acyl-CoA => Coenzyme A + TG(12:0/16:1(9Z)/18:1(9Z)); catalyst: Diacylglycerol O-acyltransferase 1 (DGA1); EC 2.3.1.20,2.3.1.22
9. DG(12:0/18:1(9Z)/0:0) + Cytidine triphosphate => PA(12:0/18:1(9Z)) + CDP + Hydrogen Ion; catalyst: CTP-dependent diacylglycerol kinase 1 (DGK1); EC 2.7.1.174
10. long-chain fatty acyl-CoA + Glycerol 3-phosphate => Coenzyme A + LPA(12:0/0:0); catalyst: Glycerol-3-phosphate O-acyltransferase (GPT2, SCT1); EC 2.3.1.15,2.3.1.42

Proteins
Lipase 3 (TGL3, P40308); Lipase 2 (TGL2, P54857); Lipase 5 (TGL5, Q12043); Lipase 4 (TGL4, P36165); Diacylglycerol O-acyltransferase 1 (DGA1, Q08650); Sterol esterase TGL1 (TGL1, P34163); Monoglyceride lipase (YJU3, P28321); Glycerol-3-phosphate O-acyltransferase 2 (GPT2, P36148); Glycerol-3-phosphate O-acyltransferase 1 (SCT1, P32784); acyl-CoA:lyso-phospholipid acyltransferase (ALE1, Q08548); Probable 1-acyl-sn-glycerol-3-phosphate acyltransferase (SLC1, P33333); Lysophosphatidic acid:oleoyl-CoA acyltransferase 1 (LOA1, Q06508); glycerol-3-phosphate O-acyltransferase / dihydroxyacetone phosphate acyltransferase (GPT2, P36148); CTP-dependent diacylglycerol kinase 1 (DGK1, Q12382); Phosphatidic acid phosphohydrolase 1 (PAH1, P32567)

Metabolites
CDP; Coenzyme A; Cytidine triphosphate; DG(12:0/18:1(9Z)/0:0); Fatty Acid; Glycerol; Glycerol 3-phosphate; Hydrogen Ion; LPA(12:0/0:0); MG(16:1(9Z)/0:0/0:0); PA(12:0/18:1(9Z)); Palmitic acid; Phosphate; TG(12:0/16:1(9Z)/18:1(9Z)); Water; long-chain fatty acyl-CoA

References
PMID 10515935, PMID 16916618, PMID 16267052, PMID 11544256, PMID 8196765, PMID 24374639, PMID 7608137, PMID 1332308, PMID 9169874, PMID 8972579, PMID 8203164, PMID 8408076, PMID 9169867, PMID 9200815